Reactions with no subsystem in Saccharomyces cerevisiae S288C (part 69 of 120)
Subsystem of modelSCE_galactosidase (edkerk/pcSecYeastSpecies), a genome-scale metabolic model of Saccharomyces cerevisiae S288C. It holds 21264 reactions and 874 genes.

reaction | equation | compartment | EC | gene rule | PMID
YHR079C signal peptide recognition | YHR079C_translocate_1 → YHR079C_translocate_2 | cytoplasm | - | - | -
Biding of YHR079C-SRPC-SRC to the translocator SEC61C SRCPC and SRC dissociation | 2 H2O + 2 GTP + YHR079C_translocate_2 → H+ + 2 phosphate + 2 GDP + YHR079C_translocate_3 | cytoplasm | - | - | -
Biding of YHR079C-SRPC-SRC to the translocator SEC61C alternative SRCPC and SRC dissociation | 2 H2O + 2 GTP + YHR079C_translocate_2 → H+ + 2 phosphate + 2 GDP + YHR079C_translocate_3 | cytoplasm | - | - | -
YHR092C_Post_translation_PSTA_sec_RAC_complex | YHR092C_peptide → YHR092C_translocate_1 | cytoplasm | - | - | -
YHR092C_Post_translation_PSTA_sec_Ssa1_Ydj1_Snl1_complex | H2O + ATP + YHR092C_translocate_1 → H+ + phosphate + ADP + YHR092C_translocate_2 | cytoplasm | - | - | -
YHR092C_Post_translation_PSTA_sec_SEC61SEC63C_complex | YHR092C_translocate_2 → YHR092C_translocate_3 | cytoplasm | - | - | -
YHR094C_Post_translation_PSTA_sec_RAC_complex | YHR094C_peptide → YHR094C_translocate_1 | cytoplasm | - | - | -
YHR094C_Post_translation_PSTA_sec_Ssa1_Ydj1_Snl1_complex | H2O + ATP + YHR094C_translocate_1 → H+ + phosphate + ADP + YHR094C_translocate_2 | cytoplasm | - | - | -
YHR094C_Post_translation_PSTA_sec_SEC61SEC63C_complex | YHR094C_translocate_2 → YHR094C_translocate_3 | cytoplasm | - | - | -
YHR094C_ERNG_NG_OSTC_complex ER N-glycosylation | Glucose(3)Mannose(9)GlucoseNAc(2)-PP-dolichol + YHR094C → dolichyl phosphate + YHR094C_G3M9 | endoplasmic reticulum | - | - | -
YHR094C_ERNG_FLI_NG_Cwh41p_complex ER Glycan trimming I | H2O + YHR094C_G3M9 → D-glucose + YHR094C_G2M9 | endoplasmic reticulum | - | - | -
YHR094C_ERNG_FLII_NG_Rot2p_complex ER Glycan trimming II | H2O + YHR094C_G2M9 → D-glucose + YHR094C_G1M9 | endoplasmic reticulum | - | - | -
YHR094C_ERNG_FLIII_NG_Rot2p_complex ER Glycan trimming III | H2O + YHR094C_G1M9 → D-glucose + YHR094C_M9 | endoplasmic reticulum | - | - | -
YHR094C_ERNG_FLIV_NG_Mns1p_complex ER demanosylation I | H2O + YHR094C_M9 → D-mannose + YHR094C_M8 | endoplasmic reticulum | - | - | -
YHR094C_M8_COPII_TransM_ERGL1B_sec_Sec12p_Sar1p_Sec23p_Sec24p_Bet1p_Bos1p_complex Pre budding complex forming for soluble proteins | H2O + GTP + YHR094C_M8 → H+ + phosphate + GDP + YHR094C_M8_COP_coated | endoplasmic reticulum | - | - | -
YHR094C M9 ERAD misfold sec Kar2p complex | 14 H2O + 14 ATP + YHR094C_M9 → 14 H+ + 14 phosphate + 14 ADP + YHR094C_M9_misf | endoplasmic reticulum | - | - | -
YHR094C M9 ERAD2B | YHR094C_M9_misf → YHR094C_M9_misf_G1 | endoplasmic reticulum | - | - | -
YHR094C_M9_ER demanosylation_s_ERAD3A_sec_Mns1p_complex | H2O + YHR094C_M9_misf_G1 → D-mannose + YHR094C_M9_misf_G2 | endoplasmic reticulum | - | - | -
YHR094C_M9_ERNG_FL_NG_Htm1p_Pdi1P complex ER demanosylation | H2O + YHR094C_M9_misf_G2 → D-mannose + YHR094C_M9_misf_G3 | endoplasmic reticulum | - | - | -
YHR094C M9 GPImisfoldII | YHR094C_M9_misf_G3 → YHR094C_M9_misf_G4 | endoplasmic reticulum | - | - | -
YHR094C_M9_Survaliancecplx formation of misfoled protein_Yos9p_Hrd3p_Hrd1p_Usa1p_Der1p | YHR094C_M9_misf_G4 → YHR094C_M9_misf_G5 | endoplasmic reticulum | - | - | -
YHR094C M9 cycle accumulation | YHR094C_M9_misf → YHR094C_M9_misf2 | endoplasmic reticulum | - | - | -
YHR094C M9 cycle accumulation sec acc kar2p complex | 140 H2O + 140 ATP + YHR094C_M9_misf2 → 140 H+ + 140 phosphate + 140 ADP + YHR094C_M9_misfolding_acc | endoplasmic reticulum | - | - | -
YHR096C_Post_translation_PSTA_sec_RAC_complex | YHR096C_peptide → YHR096C_translocate_1 | cytoplasm | - | - | -
YHR096C_Post_translation_PSTA_sec_Ssa1_Ydj1_Snl1_complex | H2O + ATP + YHR096C_translocate_1 → H+ + phosphate + ADP + YHR096C_translocate_2 | cytoplasm | - | - | -
YHR096C_Post_translation_PSTA_sec_SEC61SEC63C_complex | YHR096C_translocate_2 → YHR096C_translocate_3 | cytoplasm | - | - | -
YHR096C_ERNG_NG_OSTC_complex ER N-glycosylation | 2 Glucose(3)Mannose(9)GlucoseNAc(2)-PP-dolichol + YHR096C → 2 dolichyl phosphate + YHR096C_G3M9 | endoplasmic reticulum | - | - | -
YHR096C_ERNG_FLI_NG_Cwh41p_complex ER Glycan trimming I | 2 H2O + YHR096C_G3M9 → 2 D-glucose + YHR096C_G2M9 | endoplasmic reticulum | - | - | -
YHR096C_ERNG_FLII_NG_Rot2p_complex ER Glycan trimming II | 2 H2O + YHR096C_G2M9 → 2 D-glucose + YHR096C_G1M9 | endoplasmic reticulum | - | - | -
YHR096C_ERNG_FLIII_NG_Rot2p_complex ER Glycan trimming III | 2 H2O + YHR096C_G1M9 → 2 D-glucose + YHR096C_M9 | endoplasmic reticulum | - | - | -
YHR096C_ERNG_FLIV_NG_Mns1p_complex ER demanosylation I | 2 H2O + YHR096C_M9 → 2 D-mannose + YHR096C_M8 | endoplasmic reticulum | - | - | -
YHR096C_M8_COPII_TransM_ERGL1B_sec_Sec12p_Sar1p_Sec23p_Sec24p_Bet1p_Bos1p_complex Pre budding complex forming for soluble proteins | H2O + GTP + YHR096C_M8 → H+ + phosphate + GDP + YHR096C_M8_COP_coated | endoplasmic reticulum | - | - | -
YHR096C M9 ERAD misfold sec Kar2p complex | 15 H2O + 15 ATP + YHR096C_M9 → 15 H+ + 15 phosphate + 15 ADP + YHR096C_M9_misf | endoplasmic reticulum | - | - | -
YHR096C M9 ERAD2B | YHR096C_M9_misf → YHR096C_M9_misf_G1 | endoplasmic reticulum | - | - | -
YHR096C_M9_ER demanosylation_s_ERAD3A_sec_Mns1p_complex | 2 H2O + YHR096C_M9_misf_G1 → 2 D-mannose + YHR096C_M9_misf_G2 | endoplasmic reticulum | - | - | -
YHR096C_M9_ERNG_FL_NG_Htm1p_Pdi1P complex ER demanosylation | 2 H2O + YHR096C_M9_misf_G2 → 2 D-mannose + YHR096C_M9_misf_G3 | endoplasmic reticulum | - | - | -
YHR096C M9 GPImisfoldII | YHR096C_M9_misf_G3 → YHR096C_M9_misf_G4 | endoplasmic reticulum | - | - | -
YHR096C_M9_Survaliancecplx formation of misfoled protein_Yos9p_Hrd3p_Hrd1p_Usa1p_Der1p | YHR096C_M9_misf_G4 → YHR096C_M9_misf_G5 | endoplasmic reticulum | - | - | -
YHR096C M9 cycle accumulation | YHR096C_M9_misf → YHR096C_M9_misf2 | endoplasmic reticulum | - | - | -
YHR096C M9 cycle accumulation sec acc kar2p complex | 150 H2O + 150 ATP + YHR096C_M9_misf2 → 150 H+ + 150 phosphate + 150 ADP + YHR096C_M9_misfolding_acc | endoplasmic reticulum | - | - | -
YHR104W folding into c | YHR104W_peptide → YHR104W_folding | cytoplasm | - | - | -
YHR104W Misfolding | YHR104W_folding → YHR104W_misfolding | cytoplasm | - | - | -
YHR104W Misfolding | YHR104W_misfolding → YHR104W_subunit | cytoplasm | - | - | -
r_YHR104W_subunit_degradation | 425 H2O + 425 ATP + YHR104W_subunit → 425 H+ + 425 phosphate + 22 L-glutamate + 5 L-methionine + 17 L-alanine + 12 L-glutamine + 425 ADP + 19 L-aspartate + 22 L-glycine + 10 L-arginine + 13 L-asparagine + 18 L-serine + 6 L-cysteine + 11 L-histidine + 24 L-isoleucine + 15 L-proline + 16 L-threonine + 5 L-tryptophan + 12 L-tyrosine + 36 L-leucine + 29 L-lysine + 16 L-phenylalanine + 20 L-valine | cytoplasm | - | - | -
YHR106W_Post_translation_PSTA_sec_RAC_complex | YHR106W_peptide → YHR106W_translocate_1 | cytoplasm | - | - | -
YHR106W_Post_translation_PSTA_sec_Ssa1_Ydj1_Snl1_complex | H2O + ATP + YHR106W_translocate_1 → H+ + phosphate + ADP + YHR106W_translocate_2 | cytoplasm | - | - | -
YHR106W_Post_translation_PSTA_sec_SEC61SEC63C_complex | YHR106W_translocate_2 → YHR106W_translocate_3 | cytoplasm | - | - | -
YHR109W folding into c | YHR109W_peptide → YHR109W_folding | cytoplasm | - | - | -
YHR109W Misfolding | YHR109W_folding → YHR109W_misfolding | cytoplasm | - | - | -
YHR109W Misfolding | YHR109W_misfolding → YHR109W_subunit | cytoplasm | - | - | -
r_YHR109W_subunit_degradation | 760 H2O + 760 ATP + YHR109W_subunit → 760 H+ + 760 phosphate + 48 L-glutamate + 12 L-methionine + 25 L-alanine + 18 L-glutamine + 760 ADP + 44 L-aspartate + 12 L-glycine + 28 L-arginine + 30 L-asparagine + 48 L-serine + 8 L-cysteine + 13 L-histidine + 46 L-isoleucine + 29 L-proline + 38 L-threonine + 5 L-tryptophan + 23 L-tyrosine + 59 L-leucine + 33 L-lysine + 44 L-phenylalanine + 23 L-valine | cytoplasm | - | - | -
YHR116W folding into c | YHR116W_peptide → YHR116W_folding | cytoplasm | - | - | -
YHR116W Misfolding | YHR116W_folding → YHR116W_misfolding | cytoplasm | - | - | -
YHR116W Misfolding | YHR116W_misfolding → YHR116W_subunit | cytoplasm | - | - | -
r_YHR116W_subunit_degradation | 196 H2O + 196 ATP + YHR116W_subunit → 196 H+ + 196 phosphate + 8 L-glutamate + 4 L-methionine + 6 L-alanine + 9 L-glutamine + 196 ADP + 12 L-aspartate + 3 L-glycine + 10 L-arginine + 12 L-asparagine + 23 L-serine + 4 L-cysteine + L-isoleucine + 12 L-proline + 13 L-threonine + 2 L-tryptophan + 9 L-tyrosine + 5 L-leucine + 11 L-lysine + 4 L-phenylalanine + 4 L-valine | cytoplasm | - | - | -
YHR123W_Post_translation_PSTA_sec_RAC_complex | YHR123W_peptide → YHR123W_translocate_1 | cytoplasm | - | - | -
YHR123W_Post_translation_PSTA_sec_Ssa1_Ydj1_Snl1_complex | H2O + ATP + YHR123W_translocate_1 → H+ + phosphate + ADP + YHR123W_translocate_2 | cytoplasm | - | - | -
YHR123W_Post_translation_PSTA_sec_SEC61SEC63C_complex | YHR123W_translocate_2 → YHR123W_translocate_3 | cytoplasm | - | - | -
YHR128W folding into c | YHR128W_peptide → YHR128W_folding | cytoplasm | - | - | -
YHR128W Misfolding | YHR128W_folding → YHR128W_misfolding | cytoplasm | - | - | -
YHR128W Misfolding | YHR128W_misfolding → YHR128W_subunit | cytoplasm | - | - | -
r_YHR128W_subunit_degradation | 280 H2O + 280 ATP + YHR128W_subunit → 280 H+ + 280 phosphate + 19 L-glutamate + 6 L-methionine + 8 L-alanine + 6 L-glutamine + 280 ADP + 11 L-aspartate + 17 L-glycine + 15 L-arginine + 9 L-asparagine + 10 L-serine + 5 L-cysteine + 2 L-histidine + 18 L-isoleucine + 10 L-proline + 10 L-threonine + 10 L-tyrosine + 24 L-leucine + 12 L-lysine + 10 L-phenylalanine + 15 L-valine | cytoplasm | - | - | -
YHR137W folding into c | YHR137W_peptide → YHR137W_folding | cytoplasm | - | - | -
YHR137W Misfolding | YHR137W_folding → YHR137W_misfolding | cytoplasm | - | - | -
YHR137W Misfolding | YHR137W_misfolding → YHR137W_subunit | cytoplasm | - | - | -
r_YHR137W_subunit_degradation | 666 H2O + 666 ATP + YHR137W_subunit → 666 H+ + 666 phosphate + 29 L-glutamate + 18 L-methionine + 30 L-alanine + 18 L-glutamine + 666 ADP + 36 L-aspartate + 23 L-glycine + 22 L-arginine + 27 L-asparagine + 46 L-serine + 2 L-cysteine + 6 L-histidine + 34 L-isoleucine + 29 L-proline + 31 L-threonine + 8 L-tryptophan + 20 L-tyrosine + 47 L-leucine + 33 L-lysine + 32 L-phenylalanine + 23 L-valine | cytoplasm | - | - | -
YHR144C folding into c | YHR144C_peptide → YHR144C_folding | cytoplasm | - | - | -
YHR144C Misfolding | YHR144C_folding → YHR144C_misfolding | cytoplasm | - | - | -
YHR144C Misfolding | YHR144C_misfolding → YHR144C_subunit | cytoplasm | - | - | -
r_YHR144C_subunit_degradation | 405 H2O + 405 ATP + YHR144C_subunit → 405 H+ + 405 phosphate + 22 L-glutamate + 9 L-methionine + 15 L-alanine + 12 L-glutamine + 405 ADP + 16 L-aspartate + 15 L-glycine + 23 L-arginine + 17 L-asparagine + 19 L-serine + 14 L-cysteine + 9 L-histidine + 20 L-isoleucine + 10 L-proline + 20 L-threonine + L-tryptophan + 8 L-tyrosine + 32 L-leucine + 18 L-lysine + 13 L-phenylalanine + 20 L-valine | cytoplasm | - | - | -
YHR163W folding into c | YHR163W_peptide → YHR163W_folding | cytoplasm | - | - | -
YHR163W Misfolding | YHR163W_folding → YHR163W_misfolding | cytoplasm | - | - | -
YHR163W Misfolding | YHR163W_misfolding → YHR163W_subunit | cytoplasm | - | - | -
r_YHR163W_subunit_degradation | 323 H2O + 323 ATP + YHR163W_subunit → 323 H+ + 323 phosphate + 17 L-glutamate + 4 L-methionine + 16 L-alanine + 10 L-glutamine + 323 ADP + 17 L-aspartate + 13 L-glycine + 8 L-arginine + 9 L-asparagine + 24 L-serine + 4 L-cysteine + 5 L-histidine + 10 L-isoleucine + 12 L-proline + 14 L-threonine + 4 L-tryptophan + 6 L-tyrosine + 25 L-leucine + 19 L-lysine + 13 L-phenylalanine + 20 L-valine | cytoplasm | - | - | -
YHR174W folding into c | YHR174W_peptide → YHR174W_folding | cytoplasm | - | - | -
YHR174W Misfolding | YHR174W_folding → YHR174W_misfolding | cytoplasm | - | - | -
YHR174W Misfolding | YHR174W_misfolding → YHR174W_subunit | cytoplasm | - | - | -
r_YHR174W_subunit_degradation | 568 H2O + 568 ATP + YHR174W_subunit → 568 H+ + 568 phosphate + 28 L-glutamate + 11 L-methionine + 58 L-alanine + 9 L-glutamine + 568 ADP + 30 L-aspartate + 35 L-glycine + 14 L-arginine + 21 L-asparagine + 30 L-serine + L-cysteine + 10 L-histidine + 20 L-isoleucine + 13 L-proline + 20 L-threonine + 5 L-tryptophan + 10 L-tyrosine + 38 L-leucine + 35 L-lysine + 15 L-phenylalanine + 35 L-valine | cytoplasm | - | - | -
YHR183W folding into c | YHR183W_peptide → YHR183W_folding | cytoplasm | - | - | -
YHR183W Misfolding | YHR183W_folding → YHR183W_misfolding | cytoplasm | - | - | -
YHR183W Misfolding | YHR183W_misfolding → YHR183W_subunit | cytoplasm | - | - | -
r_YHR183W_subunit_degradation | 635 H2O + 635 ATP + YHR183W_subunit → 635 H+ + 635 phosphate + 27 L-glutamate + 12 L-methionine + 47 L-alanine + 14 L-glutamine + 635 ADP + 31 L-aspartate + 47 L-glycine + 21 L-arginine + 21 L-asparagine + 30 L-serine + 7 L-cysteine + 9 L-histidine + 36 L-isoleucine + 21 L-proline + 19 L-threonine + 8 L-tryptophan + 15 L-tyrosine + 42 L-leucine + 33 L-lysine + 22 L-phenylalanine + 28 L-valine | cytoplasm | - | - | -
YHR190W_Post_translation_PSTA_sec_RAC_complex | YHR190W_peptide → YHR190W_translocate_1 | cytoplasm | - | - | -
YHR190W_Post_translation_PSTA_sec_Ssa1_Ydj1_Snl1_complex | H2O + ATP + YHR190W_translocate_1 → H+ + phosphate + ADP + YHR190W_translocate_2 | cytoplasm | - | - | -
YHR190W_Post_translation_PSTA_sec_SEC61SEC63C_complex | YHR190W_translocate_2 → YHR190W_translocate_3 | cytoplasm | - | - | -
YHR201C folding into c | YHR201C_peptide → YHR201C_folding | cytoplasm | - | - | -
YHR201C Misfolding | YHR201C_folding → YHR201C_misfolding | cytoplasm | - | - | -
YHR201C Misfolding | YHR201C_misfolding → YHR201C_subunit | cytoplasm | - | - | -
r_YHR201C_subunit_degradation | 516 H2O + 516 ATP + YHR201C_subunit → 516 H+ + 516 phosphate + 34 L-glutamate + 9 L-methionine + 18 L-alanine + 15 L-glutamine + 516 ADP + 26 L-aspartate + 24 L-glycine + 19 L-arginine + 22 L-asparagine + 35 L-serine + 5 L-cysteine + 7 L-histidine + 27 L-isoleucine + 9 L-proline + 9 L-threonine + 3 L-tryptophan + 14 L-tyrosine + 43 L-leucine + 32 L-lysine + 15 L-phenylalanine + 32 L-valine | cytoplasm | - | - | -
YHR215W signal peptide recognition | YHR215W_peptide → YHR215W_translocate_1 | cytoplasm | - | - | -
YHR215W signal peptide recognition | YHR215W_translocate_1 → YHR215W_translocate_2 | cytoplasm | - | - | -
Biding of YHR215W-SRPC-SRC to the translocator SEC61C SRCPC and SRC dissociation | 2 H2O + 2 GTP + YHR215W_translocate_2 → H+ + 2 phosphate + 2 GDP + YHR215W_translocate_3 | cytoplasm | - | - | -
Biding of YHR215W-SRPC-SRC to the translocator SEC61C alternative SRCPC and SRC dissociation | 2 H2O + 2 GTP + YHR215W_translocate_2 → H+ + 2 phosphate + 2 GDP + YHR215W_translocate_3 | cytoplasm | - | - | -
YHR215W_ERNG_NG_OSTC_complex ER N-glycosylation | 10 Glucose(3)Mannose(9)GlucoseNAc(2)-PP-dolichol + YHR215W → 10 dolichyl phosphate + YHR215W_G3M9 | endoplasmic reticulum | - | - | -
YHR215W_ERNG_FLI_NG_Cwh41p_complex ER Glycan trimming I | 10 H2O + YHR215W_G3M9 → 10 D-glucose + YHR215W_G2M9 | endoplasmic reticulum | - | - | -
YHR215W_ERNG_FLII_NG_Rot2p_complex ER Glycan trimming II | 10 H2O + YHR215W_G2M9 → 10 D-glucose + YHR215W_G1M9 | endoplasmic reticulum | - | - | -
YHR215W_ERNG_FLIII_NG_Rot2p_complex ER Glycan trimming III | 10 H2O + YHR215W_G1M9 → 10 D-glucose + YHR215W_M9 | endoplasmic reticulum | - | - | -
YHR215W_ERNG_FLIV_NG_Mns1p_complex ER demanosylation I | 10 H2O + YHR215W_M9 → 10 D-mannose + YHR215W_M8 | endoplasmic reticulum | - | - | -
YHR215W_M8_s_COPII_normal_ERGL1A_sec_Sec12p_Sar1p_Sec23p_Sec24p_Erv29p_Bet1p_Bos1p_complex Pre budding complex forming for soluble proteins | H2O + GTP + YHR215W_M8 → H+ + phosphate + GDP + YHR215W_M8_COP_coated | endoplasmic reticulum | - | - | -
YHR215W M9 ERAD misfold sec Kar2p complex | 12 H2O + 12 ATP + YHR215W_M9 → 12 H+ + 12 phosphate + 12 ADP + YHR215W_M9_misf | endoplasmic reticulum | - | - | -
YHR215W M9 ERAD2B | YHR215W_M9_misf → YHR215W_M9_misf_G1 | endoplasmic reticulum | - | - | -
YHR215W_M9_ER demanosylation_s_ERAD3A_sec_Mns1p_complex | 10 H2O + YHR215W_M9_misf_G1 → 10 D-mannose + YHR215W_M9_misf_G2 | endoplasmic reticulum | - | - | -
YHR215W_M9_ERNG_FL_NG_Htm1p_Pdi1P complex ER demanosylation | 10 H2O + YHR215W_M9_misf_G2 → 10 D-mannose + YHR215W_M9_misf_G3 | endoplasmic reticulum | - | - | -
YHR215W M9 GPImisfoldII | YHR215W_M9_misf_G3 → YHR215W_M9_misf_G4 | endoplasmic reticulum | - | - | -
YHR215W_M9_Survaliancecplx formation of misfoled protein_Yos9p_Hrd3p_Hrd1p_Usa1p_Der1p | YHR215W_M9_misf_G4 → YHR215W_M9_misf_G5 | endoplasmic reticulum | - | - | -
YHR215W M9 cycle accumulation | YHR215W_M9_misf → YHR215W_M9_misf2 | endoplasmic reticulum | - | - | -
YHR215W M9 cycle accumulation sec acc kar2p complex | 120 H2O + 120 ATP + YHR215W_M9_misf2 → 120 H+ + 120 phosphate + 120 ADP + YHR215W_M9_misfolding_acc | endoplasmic reticulum | - | - | -
YHR216W folding into c | YHR216W_peptide → YHR216W_folding | cytoplasm | - | - | -
YHR216W Misfolding | YHR216W_folding → YHR216W_misfolding | cytoplasm | - | - | -
YHR216W Misfolding | YHR216W_misfolding → YHR216W_subunit | cytoplasm | - | - | -
r_YHR216W_subunit_degradation | 679 H2O + 679 ATP + YHR216W_subunit → 679 H+ + 679 phosphate + 25 L-glutamate + 21 L-methionine + 36 L-alanine + 21 L-glutamine + 679 ADP + 26 L-aspartate + 53 L-glycine + 23 L-arginine + 29 L-asparagine + 39 L-serine + 8 L-cysteine + 7 L-histidine + 29 L-isoleucine + 16 L-proline + 35 L-threonine + L-tryptophan + 13 L-tyrosine + 50 L-leucine + 34 L-lysine + 18 L-phenylalanine + 40 L-valine | cytoplasm | - | - | -
YIL002C folding into c | YIL002C_peptide → YIL002C_folding | cytoplasm | - | - | -
YIL002C Misfolding | YIL002C_folding → YIL002C_misfolding | cytoplasm | - | - | -
YIL002C Misfolding | YIL002C_misfolding → YIL002C_subunit | cytoplasm | - | - | -
r_YIL002C_subunit_degradation | 1229 H2O + 1229 ATP + YIL002C_subunit → 1229 H+ + 1229 phosphate + 67 L-glutamate + 14 L-methionine + 38 L-alanine + 28 L-glutamine + 1229 ADP + 62 L-aspartate + 51 L-glycine + 44 L-arginine + 39 L-asparagine + 86 L-serine + 10 L-cysteine + 18 L-histidine + 75 L-isoleucine + 38 L-proline + 49 L-threonine + 13 L-tryptophan + 45 L-tyrosine + 84 L-leucine + 78 L-lysine + 48 L-phenylalanine + 60 L-valine | cytoplasm | - | - | -
YIL009W_Post_translation_PSTA_sec_RAC_complex | YIL009W_peptide → YIL009W_translocate_1 | cytoplasm | - | - | -
YIL009W_Post_translation_PSTA_sec_Ssa1_Ydj1_Snl1_complex | H2O + ATP + YIL009W_translocate_1 → H+ + phosphate + ADP + YIL009W_translocate_2 | cytoplasm | - | - | -
YIL009W_Post_translation_PSTA_sec_SEC61SEC63C_complex | YIL009W_translocate_2 → YIL009W_translocate_3 | cytoplasm | - | - | -
YIL010W_Post_translation_PSTA_sec_RAC_complex | YIL010W_peptide → YIL010W_translocate_1 | cytoplasm | - | - | -
YIL010W_Post_translation_PSTA_sec_Ssa1_Ydj1_Snl1_complex | H2O + ATP + YIL010W_translocate_1 → H+ + phosphate + ADP + YIL010W_translocate_2 | cytoplasm | - | - | -
YIL010W_Post_translation_PSTA_sec_SEC61SEC63C_complex | YIL010W_translocate_2 → YIL010W_translocate_3 | cytoplasm | - | - | -
YIL013C_Post_translation_PSTA_sec_RAC_complex | YIL013C_peptide → YIL013C_translocate_1 | cytoplasm | - | - | -
YIL013C_Post_translation_PSTA_sec_Ssa1_Ydj1_Snl1_complex | H2O + ATP + YIL013C_translocate_1 → H+ + phosphate + ADP + YIL013C_translocate_2 | cytoplasm | - | - | -
YIL013C_Post_translation_PSTA_sec_SEC61SEC63C_complex | YIL013C_translocate_2 → YIL013C_translocate_3 | cytoplasm | - | - | -
YIL013C_ERNG_NG_OSTC_complex ER N-glycosylation | 4 Glucose(3)Mannose(9)GlucoseNAc(2)-PP-dolichol + YIL013C → 4 dolichyl phosphate + YIL013C_G3M9 | endoplasmic reticulum | - | - | -
YIL013C_ERNG_FLI_NG_Cwh41p_complex ER Glycan trimming I | 4 H2O + YIL013C_G3M9 → 4 D-glucose + YIL013C_G2M9 | endoplasmic reticulum | - | - | -
YIL013C_ERNG_FLII_NG_Rot2p_complex ER Glycan trimming II | 4 H2O + YIL013C_G2M9 → 4 D-glucose + YIL013C_G1M9 | endoplasmic reticulum | - | - | -
YIL013C_ERNG_FLIII_NG_Rot2p_complex ER Glycan trimming III | 4 H2O + YIL013C_G1M9 → 4 D-glucose + YIL013C_M9 | endoplasmic reticulum | - | - | -
YIL013C_ERNG_FLIV_NG_Mns1p_complex ER demanosylation I | 4 H2O + YIL013C_M9 → 4 D-mannose + YIL013C_M8 | endoplasmic reticulum | - | - | -
YIL013C_M8_COPII_TransM_ERGL1B_sec_Sec12p_Sar1p_Sec23p_Sec24p_Bet1p_Bos1p_complex Pre budding complex forming for soluble proteins | H2O + GTP + YIL013C_M8 → H+ + phosphate + GDP + YIL013C_M8_COP_coated | endoplasmic reticulum | - | - | -
YIL013C M9 ERAD misfold sec Kar2p complex | 35 H2O + 35 ATP + YIL013C_M9 → 35 H+ + 35 phosphate + 35 ADP + YIL013C_M9_misf | endoplasmic reticulum | - | - | -
YIL013C M9 ERAD2B | YIL013C_M9_misf → YIL013C_M9_misf_G1 | endoplasmic reticulum | - | - | -
YIL013C_M9_ER demanosylation_s_ERAD3A_sec_Mns1p_complex | 4 H2O + YIL013C_M9_misf_G1 → 4 D-mannose + YIL013C_M9_misf_G2 | endoplasmic reticulum | - | - | -
YIL013C_M9_ERNG_FL_NG_Htm1p_Pdi1P complex ER demanosylation | 4 H2O + YIL013C_M9_misf_G2 → 4 D-mannose + YIL013C_M9_misf_G3 | endoplasmic reticulum | - | - | -
YIL013C M9 GPImisfoldII | YIL013C_M9_misf_G3 → YIL013C_M9_misf_G4 | endoplasmic reticulum | - | - | -
YIL013C_M9_Survaliancecplx formation of misfoled protein_Yos9p_Hrd3p_Hrd1p_Usa1p_Der1p | YIL013C_M9_misf_G4 → YIL013C_M9_misf_G5 | endoplasmic reticulum | - | - | -
YIL013C M9 cycle accumulation | YIL013C_M9_misf → YIL013C_M9_misf2 | endoplasmic reticulum | - | - | -
YIL013C M9 cycle accumulation sec acc kar2p complex | 350 H2O + 350 ATP + YIL013C_M9_misf2 → 350 H+ + 350 phosphate + 350 ADP + YIL013C_M9_misfolding_acc | endoplasmic reticulum | - | - | -
YIL020C folding into c | YIL020C_peptide → YIL020C_folding | cytoplasm | - | - | -
YIL020C Misfolding | YIL020C_folding → YIL020C_misfolding | cytoplasm | - | - | -
YIL020C Misfolding | YIL020C_misfolding → YIL020C_subunit | cytoplasm | - | - | -
r_YIL020C_subunit_degradation | 339 H2O + 339 ATP + YIL020C_subunit → 339 H+ + 339 phosphate + 17 L-glutamate + 3 L-methionine + 11 L-alanine + 10 L-glutamine + 339 ADP + 23 L-aspartate + 22 L-glycine + 10 L-arginine + 11 L-asparagine + 13 L-serine + 8 L-cysteine + 6 L-histidine + 12 L-isoleucine + 4 L-proline + 15 L-threonine + 7 L-tryptophan + 6 L-tyrosine + 30 L-leucine + 24 L-lysine + 11 L-phenylalanine + 19 L-valine | cytoplasm | - | - | -
YIL023C signal peptide recognition | YIL023C_peptide → YIL023C_translocate_1 | cytoplasm | - | - | -
YIL023C signal peptide recognition | YIL023C_translocate_1 → YIL023C_translocate_2 | cytoplasm | - | - | -
Biding of YIL023C-SRPC-SRC to the translocator SEC61C SRCPC and SRC dissociation | 2 H2O + 2 GTP + YIL023C_translocate_2 → H+ + 2 phosphate + 2 GDP + YIL023C_translocate_3 | cytoplasm | - | - | -
Biding of YIL023C-SRPC-SRC to the translocator SEC61C alternative SRCPC and SRC dissociation | 2 H2O + 2 GTP + YIL023C_translocate_2 → H+ + 2 phosphate + 2 GDP + YIL023C_translocate_3 | cytoplasm | - | - | -
YIL023C_ERNG_NG_OSTC_complex ER N-glycosylation | 3 Glucose(3)Mannose(9)GlucoseNAc(2)-PP-dolichol + YIL023C → 3 dolichyl phosphate + YIL023C_G3M9 | endoplasmic reticulum | - | - | -
YIL023C_ERNG_FLI_NG_Cwh41p_complex ER Glycan trimming I | 3 H2O + YIL023C_G3M9 → 3 D-glucose + YIL023C_G2M9 | endoplasmic reticulum | - | - | -
YIL023C_ERNG_FLII_NG_Rot2p_complex ER Glycan trimming II | 3 H2O + YIL023C_G2M9 → 3 D-glucose + YIL023C_G1M9 | endoplasmic reticulum | - | - | -
YIL023C_ERNG_FLIII_NG_Rot2p_complex ER Glycan trimming III | 3 H2O + YIL023C_G1M9 → 3 D-glucose + YIL023C_M9 | endoplasmic reticulum | - | - | -
YIL023C_ERNG_FLIV_NG_Mns1p_complex ER demanosylation I | 3 H2O + YIL023C_M9 → 3 D-mannose + YIL023C_M8 | endoplasmic reticulum | - | - | -
YIL023C_M8_COPII_TransM_ERGL1B_sec_Sec12p_Sar1p_Sec23p_Sec24p_Bet1p_Bos1p_complex Pre budding complex forming for soluble proteins | H2O + GTP + YIL023C_M8 → H+ + phosphate + GDP + YIL023C_M8_COP_coated | endoplasmic reticulum | - | - | -
YIL023C M9 ERAD misfold sec Kar2p complex | 9 H2O + 9 ATP + YIL023C_M9 → 9 H+ + 9 phosphate + 9 ADP + YIL023C_M9_misf | endoplasmic reticulum | - | - | -
YIL023C M9 ERAD2B | YIL023C_M9_misf → YIL023C_M9_misf_G1 | endoplasmic reticulum | - | - | -
YIL023C_M9_ER demanosylation_s_ERAD3A_sec_Mns1p_complex | 3 H2O + YIL023C_M9_misf_G1 → 3 D-mannose + YIL023C_M9_misf_G2 | endoplasmic reticulum | - | - | -
YIL023C_M9_ERNG_FL_NG_Htm1p_Pdi1P complex ER demanosylation | 3 H2O + YIL023C_M9_misf_G2 → 3 D-mannose + YIL023C_M9_misf_G3 | endoplasmic reticulum | - | - | -
YIL023C M9 GPImisfoldII | YIL023C_M9_misf_G3 → YIL023C_M9_misf_G4 | endoplasmic reticulum | - | - | -
YIL023C M9 sec Cue1p Ubc6p Ubc7p Hrd1p Hrd3p Der1p complex | YIL023C_M9_misf_G4 → YIL023C_M9_misf_G5 | endoplasmic reticulum | - | - | -
YIL023C M9 ERADM2 sec Cue1p Ubc6p Ubc7p Doa10p complex | YIL023C_M9_misf_G4 → YIL023C_M9_misf_G5 | endoplasmic reticulum | - | - | -
YIL023C M9 cycle accumulation | YIL023C_M9_misf → YIL023C_M9_misf2 | endoplasmic reticulum | - | - | -
YIL023C M9 cycle accumulation sec acc kar2p complex | 90 H2O + 90 ATP + YIL023C_M9_misf2 → 90 H+ + 90 phosphate + 90 ADP + YIL023C_M9_misfolding_acc | endoplasmic reticulum | - | - | -
YIL043C signal peptide recognition | YIL043C_peptide → YIL043C_translocate_1 | cytoplasm | - | - | -
YIL043C signal peptide recognition | YIL043C_translocate_1 → YIL043C_translocate_2 | cytoplasm | - | - | -
Biding of YIL043C-SRPC-SRC to the translocator SEC61C SRCPC and SRC dissociation | 2 H2O + 2 GTP + YIL043C_translocate_2 → H+ + 2 phosphate + 2 GDP + YIL043C_translocate_3 | cytoplasm | - | - | -
Biding of YIL043C-SRPC-SRC to the translocator SEC61C alternative SRCPC and SRC dissociation | 2 H2O + 2 GTP + YIL043C_translocate_2 → H+ + 2 phosphate + 2 GDP + YIL043C_translocate_3 | cytoplasm | - | - | -
YIL048W_Post_translation_PSTA_sec_RAC_complex | YIL048W_peptide → YIL048W_translocate_1 | cytoplasm | - | - | -
YIL048W_Post_translation_PSTA_sec_Ssa1_Ydj1_Snl1_complex | H2O + ATP + YIL048W_translocate_1 → H+ + phosphate + ADP + YIL048W_translocate_2 | cytoplasm | - | - | -
YIL048W_Post_translation_PSTA_sec_SEC61SEC63C_complex | YIL048W_translocate_2 → YIL048W_translocate_3 | cytoplasm | - | - | -
YIL053W folding into c | YIL053W_peptide → YIL053W_folding | cytoplasm | - | - | -
YIL053W Misfolding | YIL053W_folding → YIL053W_misfolding | cytoplasm | - | - | -
YIL053W Misfolding | YIL053W_misfolding → YIL053W_subunit | cytoplasm | - | - | -
r_YIL053W_subunit_degradation | 325 H2O + 325 ATP + YIL053W_subunit → 325 H+ + 325 phosphate + 19 L-glutamate + 3 L-methionine + 26 L-alanine + 3 L-glutamine + 325 ADP + 21 L-aspartate + 17 L-glycine + 6 L-arginine + 9 L-asparagine + 8 L-serine + 3 L-cysteine + 6 L-histidine + 21 L-isoleucine + 15 L-proline + 10 L-threonine + 5 L-tryptophan + 9 L-tyrosine + 17 L-leucine + 26 L-lysine + 13 L-phenylalanine + 14 L-valine | cytoplasm | - | - | -
YIL066C_Post_translation_PSTA_sec_RAC_complex | YIL066C_peptide → YIL066C_translocate_1 | cytoplasm | - | - | -
YIL066C_Post_translation_PSTA_sec_Ssa1_Ydj1_Snl1_complex | H2O + ATP + YIL066C_translocate_1 → H+ + phosphate + ADP + YIL066C_translocate_2 | cytoplasm | - | - | -
YIL066C_Post_translation_PSTA_sec_SEC61SEC63C_complex | YIL066C_translocate_2 → YIL066C_translocate_3 | cytoplasm | - | - | -
YIL074C folding into c | YIL074C_peptide → YIL074C_folding | cytoplasm | - | - | -
YIL074C Misfolding | YIL074C_folding → YIL074C_misfolding | cytoplasm | - | - | -
YIL074C Misfolding | YIL074C_misfolding → YIL074C_subunit | cytoplasm | - | - | -
r_YIL074C_subunit_degradation | 609 H2O + 609 ATP + YIL074C_subunit → 609 H+ + 609 phosphate + 28 L-glutamate + 10 L-methionine + 38 L-alanine + 18 L-glutamine + 609 ADP + 22 L-aspartate + 30 L-glycine + 16 L-arginine + 27 L-asparagine + 47 L-serine + 4 L-cysteine + 12 L-histidine + 39 L-isoleucine + 17 L-proline + 26 L-threonine + 3 L-tryptophan + 14 L-tyrosine + 43 L-leucine + 27 L-lysine + 14 L-phenylalanine + 35 L-valine | cytoplasm | - | - | -
YIL078W folding into c | YIL078W_peptide → YIL078W_folding | cytoplasm | - | - | -
YIL078W Misfolding | YIL078W_folding → YIL078W_misfolding | cytoplasm | - | - | -
YIL078W Misfolding | YIL078W_misfolding → YIL078W_subunit | cytoplasm | - | - | -
r_YIL078W_subunit_degradation | 954 H2O + 954 ATP + YIL078W_subunit → 954 H+ + 954 phosphate + 64 L-glutamate + 23 L-methionine + 39 L-alanine + 27 L-glutamine + 954 ADP + 44 L-aspartate + 47 L-glycine + 39 L-arginine + 32 L-asparagine + 47 L-serine + 12 L-cysteine + 19 L-histidine + 35 L-isoleucine + 28 L-proline + 30 L-threonine + 13 L-tryptophan + 24 L-tyrosine + 62 L-leucine + 65 L-lysine + 39 L-phenylalanine + 46 L-valine | cytoplasm | - | - | -
YIL083C folding into c | YIL083C_peptide → YIL083C_folding | cytoplasm | - | - | -
YIL083C Misfolding | YIL083C_folding → YIL083C_misfolding | cytoplasm | - | - | -
YIL083C Misfolding | YIL083C_misfolding → YIL083C_subunit | cytoplasm | - | - | -
r_YIL083C_subunit_degradation | 474 H2O + 474 ATP + YIL083C_subunit → 474 H+ + 474 phosphate + 26 L-glutamate + 7 L-methionine + 20 L-alanine + 12 L-glutamine + 474 ADP + 18 L-aspartate + 14 L-glycine + 16 L-arginine + 22 L-asparagine + 25 L-serine + 2 L-cysteine + 10 L-histidine + 24 L-isoleucine + 18 L-proline + 26 L-threonine + 4 L-tryptophan + 14 L-tyrosine + 39 L-leucine + 30 L-lysine + 18 L-phenylalanine + 21 L-valine | cytoplasm | - | - | -
YIL099W signal peptide recognition | YIL099W_peptide → YIL099W_translocate_1 | cytoplasm | - | - | -
YIL099W signal peptide recognition | YIL099W_translocate_1 → YIL099W_translocate_2 | cytoplasm | - | - | -
Biding of YIL099W-SRPC-SRC to the translocator SEC61C SRCPC and SRC dissociation | 2 H2O + 2 GTP + YIL099W_translocate_2 → H+ + 2 phosphate + 2 GDP + YIL099W_translocate_3 | cytoplasm | - | - | -
Biding of YIL099W-SRPC-SRC to the translocator SEC61C alternative SRCPC and SRC dissociation | 2 H2O + 2 GTP + YIL099W_translocate_2 → H+ + 2 phosphate + 2 GDP + YIL099W_translocate_3 | cytoplasm | - | - | -
YIL107C folding into c | YIL107C_peptide → YIL107C_folding | cytoplasm | - | - | -
YIL107C Misfolding | YIL107C_folding → YIL107C_misfolding | cytoplasm | - | - | -
YIL107C Misfolding | YIL107C_misfolding → YIL107C_subunit | cytoplasm | - | - | -
r_YIL107C_subunit_degradation | 1075 H2O + 1075 ATP + YIL107C_subunit → 1075 H+ + 1075 phosphate + 44 L-glutamate + 17 L-methionine + 41 L-alanine + 24 L-glutamine + 1075 ADP + 60 L-aspartate + 40 L-glycine + 49 L-arginine + 66 L-asparagine + 81 L-serine + 4 L-cysteine + 17 L-histidine + 48 L-isoleucine + 51 L-proline + 47 L-threonine + 6 L-tryptophan + 29 L-tyrosine + 72 L-leucine + 62 L-lysine + 30 L-phenylalanine + 40 L-valine | cytoplasm | - | - | -
YIL116W folding into c | YIL116W_peptide → YIL116W_folding | cytoplasm | - | - | -
YIL116W Misfolding | YIL116W_folding → YIL116W_misfolding | cytoplasm | - | - | -
YIL116W Misfolding | YIL116W_misfolding → YIL116W_subunit | cytoplasm | - | - | -
r_YIL116W_subunit_degradation | 500 H2O + 500 ATP + YIL116W_subunit → 500 H+ + 500 phosphate + 23 L-glutamate + 10 L-methionine + 28 L-alanine + 9 L-glutamine + 500 ADP + 22 L-aspartate + 23 L-glycine + 14 L-arginine + 24 L-asparagine + 22 L-serine + 9 L-cysteine + 5 L-histidine + 22 L-isoleucine + 17 L-proline + 27 L-threonine + L-tryptophan + 18 L-tyrosine + 46 L-leucine + 28 L-lysine + 10 L-phenylalanine + 28 L-valine | cytoplasm | - | - | -
YIL124W_Post_translation_PSTA_sec_RAC_complex | YIL124W_peptide → YIL124W_translocate_1 | cytoplasm | - | - | -
YIL124W_Post_translation_PSTA_sec_Ssa1_Ydj1_Snl1_complex | H2O + ATP + YIL124W_translocate_1 → H+ + phosphate + ADP + YIL124W_translocate_2 | cytoplasm | - | - | -
YIL124W_Post_translation_PSTA_sec_SEC61SEC63C_complex | YIL124W_translocate_2 → YIL124W_translocate_3 | cytoplasm | - | - | -
YIL145C folding into c | YIL145C_peptide → YIL145C_folding | cytoplasm | - | - | -
YIL145C Misfolding | YIL145C_folding → YIL145C_misfolding | cytoplasm | - | - | -
YIL145C Misfolding | YIL145C_misfolding → YIL145C_subunit | cytoplasm | - | - | -
r_YIL145C_subunit_degradation | 401 H2O + 401 ATP + YIL145C_subunit → 401 H+ + 401 phosphate + 21 L-glutamate + 8 L-methionine + 15 L-alanine + 14 L-glutamine + 401 ADP + 19 L-aspartate + 13 L-glycine + 17 L-arginine + 15 L-asparagine + 20 L-serine + 4 L-cysteine + 5 L-histidine + 22 L-isoleucine + 16 L-proline + 19 L-threonine + 2 L-tryptophan + 9 L-tyrosine + 29 L-leucine + 15 L-lysine + 15 L-phenylalanine + 32 L-valine | cytoplasm | - | - | -
YIL162W signal peptide recognition | YIL162W_peptide → YIL162W_translocate_1 | cytoplasm | - | - | -
YIL162W signal peptide recognition | YIL162W_translocate_1 → YIL162W_translocate_2 | cytoplasm | - | - | -
Biding of YIL162W-SRPC-SRC to the translocator SEC61C SRCPC and SRC dissociation | 2 H2O + 2 GTP + YIL162W_translocate_2 → H+ + 2 phosphate + 2 GDP + YIL162W_translocate_3 | cytoplasm | - | - | -
Biding of YIL162W-SRPC-SRC to the translocator SEC61C alternative SRCPC and SRC dissociation | 2 H2O + 2 GTP + YIL162W_translocate_2 → H+ + 2 phosphate + 2 GDP + YIL162W_translocate_3 | cytoplasm | - | - | -
YIL162W_ERNG_NG_OSTC_complex ER N-glycosylation | 13 Glucose(3)Mannose(9)GlucoseNAc(2)-PP-dolichol + YIL162W → 13 dolichyl phosphate + YIL162W_G3M9 | endoplasmic reticulum | - | - | -
YIL162W_ERNG_FLI_NG_Cwh41p_complex ER Glycan trimming I | 13 H2O + YIL162W_G3M9 → 13 D-glucose + YIL162W_G2M9 | endoplasmic reticulum | - | - | -
YIL162W_ERNG_FLII_NG_Rot2p_complex ER Glycan trimming II | 13 H2O + YIL162W_G2M9 → 13 D-glucose + YIL162W_G1M9 | endoplasmic reticulum | - | - | -
YIL162W_ERNG_FLIII_NG_Rot2p_complex ER Glycan trimming III | 13 H2O + YIL162W_G1M9 → 13 D-glucose + YIL162W_M9 | endoplasmic reticulum | - | - | -
YIL162W_ERNG_FLIV_NG_Mns1p_complex ER demanosylation I | 13 H2O + YIL162W_M9 → 13 D-mannose + YIL162W_M8 | endoplasmic reticulum | - | - | -
YIL162W_M8_s_COPII_normal_ERGL1A_sec_Sec12p_Sar1p_Sec23p_Sec24p_Erv29p_Bet1p_Bos1p_complex Pre budding complex forming for soluble proteins | H2O + GTP + YIL162W_M8 → H+ + phosphate + GDP + YIL162W_M8_COP_coated | endoplasmic reticulum | - | - | -
YIL162W M9 ERAD misfold sec Kar2p complex | 13 H2O + 13 ATP + YIL162W_M9 → 13 H+ + 13 phosphate + 13 ADP + YIL162W_M9_misf | endoplasmic reticulum | - | - | -
YIL162W M9 ERAD2B | YIL162W_M9_misf → YIL162W_M9_misf_G1 | endoplasmic reticulum | - | - | -
YIL162W_M9_ER demanosylation_s_ERAD3A_sec_Mns1p_complex | 13 H2O + YIL162W_M9_misf_G1 → 13 D-mannose + YIL162W_M9_misf_G2 | endoplasmic reticulum | - | - | -
YIL162W_M9_ERNG_FL_NG_Htm1p_Pdi1P complex ER demanosylation | 13 H2O + YIL162W_M9_misf_G2 → 13 D-mannose + YIL162W_M9_misf_G3 | endoplasmic reticulum | - | - | -
YIL162W M9 GPImisfoldII | YIL162W_M9_misf_G3 → YIL162W_M9_misf_G4 | endoplasmic reticulum | - | - | -
YIL162W_M9_Survaliancecplx formation of misfoled protein_Yos9p_Hrd3p_Hrd1p_Usa1p_Der1p | YIL162W_M9_misf_G4 → YIL162W_M9_misf_G5 | endoplasmic reticulum | - | - | -
YIL162W M9 cycle accumulation | YIL162W_M9_misf → YIL162W_M9_misf2 | endoplasmic reticulum | - | - | -
YIL162W M9 cycle accumulation sec acc kar2p complex | 130 H2O + 130 ATP + YIL162W_M9_misf2 → 130 H+ + 130 phosphate + 130 ADP + YIL162W_M9_misfolding_acc | endoplasmic reticulum | - | - | -
YIL172C folding into c | YIL172C_peptide → YIL172C_folding | cytoplasm | - | - | -
YIL172C Misfolding | YIL172C_folding → YIL172C_misfolding | cytoplasm | - | - | -
YIL172C Misfolding | YIL172C_misfolding → YIL172C_subunit | cytoplasm | - | - | -
r_YIL172C_subunit_degradation | 765 H2O + 765 ATP + YIL172C_subunit → 765 H+ + 765 phosphate + 50 L-glutamate + 11 L-methionine + 29 L-alanine + 11 L-glutamine + 765 ADP + 42 L-aspartate + 33 L-glycine + 30 L-arginine + 36 L-asparagine + 50 L-serine + 5 L-cysteine + 14 L-histidine + 34 L-isoleucine + 30 L-proline + 29 L-threonine + 20 L-tryptophan + 27 L-tyrosine + 38 L-leucine + 44 L-lysine + 36 L-phenylalanine + 21 L-valine | cytoplasm | - | - | -
YIR027C folding into c | YIR027C_peptide → YIR027C_folding | cytoplasm | - | - | -
YIR027C Misfolding | YIR027C_folding → YIR027C_misfolding | cytoplasm | - | - | -
YIR027C Misfolding | YIR027C_misfolding → YIR027C_subunit | cytoplasm | - | - | -
r_YIR027C_subunit_degradation | 598 H2O + 598 ATP + YIR027C_subunit → 598 H+ + 598 phosphate + 30 L-glutamate + 11 L-methionine + 29 L-alanine + 14 L-glutamine + 598 ADP + 21 L-aspartate + 38 L-glycine + 15 L-arginine + 19 L-asparagine + 33 L-serine + 11 L-cysteine + 15 L-histidine + 30 L-isoleucine + 29 L-proline + 33 L-threonine + 6 L-tryptophan + 10 L-tyrosine + 41 L-leucine + 23 L-lysine + 16 L-phenylalanine + 37 L-valine | cytoplasm | - | - | -
YIR028W_Post_translation_PSTA_sec_RAC_complex | YIR028W_peptide → YIR028W_translocate_1 | cytoplasm | - | - | -
YIR028W_Post_translation_PSTA_sec_Ssa1_Ydj1_Snl1_complex | H2O + ATP + YIR028W_translocate_1 → H+ + phosphate + ADP + YIR028W_translocate_2 | cytoplasm | - | - | -
YIR028W_Post_translation_PSTA_sec_SEC61SEC63C_complex | YIR028W_translocate_2 → YIR028W_translocate_3 | cytoplasm | - | - | -
YIR029W folding into c | YIR029W_peptide → YIR029W_folding | cytoplasm | - | - | -
YIR029W Misfolding | YIR029W_folding → YIR029W_misfolding | cytoplasm | - | - | -
YIR029W Misfolding | YIR029W_misfolding → YIR029W_subunit | cytoplasm | - | - | -
r_YIR029W_subunit_degradation | 445 H2O + 445 ATP + YIR029W_subunit → 445 H+ + 445 phosphate + 29 L-glutamate + 6 L-methionine + 19 L-alanine + 7 L-glutamine + 445 ADP + 21 L-aspartate + 33 L-glycine + 20 L-arginine + 11 L-asparagine + 23 L-serine + 3 L-cysteine + 13 L-histidine + 28 L-isoleucine + 13 L-proline + 15 L-threonine + 9 L-tryptophan + 9 L-tyrosine + 18 L-leucine + 22 L-lysine + 18 L-phenylalanine + 27 L-valine | cytoplasm | - | - | -
YIR031C folding into c | YIR031C_peptide → YIR031C_folding | cytoplasm | - | - | -
YIR031C Misfolding | YIR031C_folding → YIR031C_misfolding | cytoplasm | - | - | -